One subsystem of output (mishakula-group/BioEMMA_article), a genome-scale metabolic model of an organism or community that the file does not name: 27 reactions and 22 genes.

- H2O + NAD + L-Glutamate <-> H+ + NH3 + NADH + 2-Oxoglutarate in the cytosol. L-Glutamate:NAD+ oxidoreductase (deaminating) (EC 1.4.1.3), encoded by GJPNBCKF_00227.
- NAD + L-Malate <-> H+ + NADH + Oxaloacetate in the cytosol. (S)-malate:NAD+ oxidoreductase (EC 1.1.1.37), encoded by GJPNBCKF_03447.
- H2O + Acetyl-CoA + Oxaloacetate -> H+ + CoA + Citrate in the cytosol. acetyl-CoA:oxaloacetate C-acetyltransferase (thioester-hydrolysing) (EC 2.3.3.3, 2.3.3.16, 2.3.3.1, 4.1.3.7), encoded by GJPNBCKF_03352 or GJPNBCKF_03652.
- Citrate <-> Isocitrate in the cytosol. citrate hydroxymutase (EC 4.2.1.3, 4.2.1.4), encoded by GJPNBCKF_00632 and (GJPNBCKF_01613 or GJPNBCKF_02909).
- NADP + Isocitrate -> CO2 + 2-Oxoglutarate + NADPH in the cytosol. Isocitrate:NADP+ oxidoreductase (decarboxylating) (EC 1.1.1.42), encoded by GJPNBCKF_01412.
- NADP + Isocitrate <-> H+ + NADPH + Oxalosuccinate in the cytosol. Isocitrate:NADP+ oxidoreductase (decarboxylating) (EC 1.1.1.42), encoded by GJPNBCKF_01412.
- H+ + Oxalosuccinate -> CO2 + 2-Oxoglutarate in the cytosol. oxalosuccinate carboxy-lyase (2-oxoglutarate-forming) (EC 1.1.1.42), encoded by GJPNBCKF_01412.
- NADP + D-threo-Isocitric acid <-> H+ + NADPH + Oxalosuccinate in the cytosol. Isocitrate:NADP+ oxidoreductase (EC 1.1.1.42), encoded by GJPNBCKF_01412.
- NADP + D-erythro-Isocitric acid <-> H+ + NADPH + Oxalosuccinate in the cytosol. Isocitrate:NADP+ oxidoreductase (EC 1.1.1.42), encoded by GJPNBCKF_01412.
- Isocitrate <-> H2O + cis-Aconitate in the cytosol. isocitrate hydro-lyase (cis-aconitate-forming) (EC 4.2.1.3, 4.2.1.4), encoded by GJPNBCKF_00632 and (GJPNBCKF_01613 or GJPNBCKF_02909).
- Citrate <-> H2O + cis-Aconitate in the cytosol. citrate hydro-lyase (cis-aconitate-forming) (EC 4.2.1.3, 4.2.1.4), encoded by GJPNBCKF_00632 and (GJPNBCKF_01613 or GJPNBCKF_02909).
- D-threo-Isocitric acid <-> H2O + cis-Aconitate in the cytosol. isocitrate hydro-lyase (cis-aconitate-forming) (EC 4.2.1.3, 4.2.1.4), encoded by GJPNBCKF_00632 and (GJPNBCKF_01613 or GJPNBCKF_02909).
- D-erythro-Isocitric acid <-> H2O + cis-Aconitate in the cytosol. isocitrate hydro-lyase (cis-aconitate-forming) (EC 4.2.1.3, 4.2.1.4), encoded by GJPNBCKF_00632 and (GJPNBCKF_01613 or GJPNBCKF_02909).
- Citrate <-> D-threo-Isocitric acid in the cytosol. citrate hydroxymutase (EC 4.2.1.3, 4.2.1.4), encoded by GJPNBCKF_00632 and (GJPNBCKF_01613 or GJPNBCKF_02909).
- NADP + D-threo-Isocitric acid -> CO2 + 2-Oxoglutarate + NADPH in the cytosol. Isocitrate:NADP+ oxidoreductase (decarboxylating) (EC 1.1.1.42), encoded by GJPNBCKF_01412.
- Citrate <-> D-erythro-Isocitric acid in the cytosol. citrate hydroxymutase (EC 4.2.1.3, 4.2.1.4), encoded by GJPNBCKF_00632 and (GJPNBCKF_01613 or GJPNBCKF_02909).
- NADP + D-erythro-Isocitric acid -> CO2 + 2-Oxoglutarate + NADPH in the cytosol. Isocitrate:NADP+ oxidoreductase (decarboxylating) (EC 1.1.1.42), encoded by GJPNBCKF_01412.
- L-methylmalonyl-CoA <-> Succinyl-CoA in the cytosol. (R)-Methylmalonyl-CoA CoA-carbonylmutase (EC 5.4.99.2), encoded by GJPNBCKF_02383.
- ATP + CoA + Succinate <-> Phosphate + ADP + Succinyl-CoA in the cytosol. Succinate:CoA ligase (ADP-forming) (EC 6.2.1.5), encoded by GJPNBCKF_03643 and GJPNBCKF_03644.
- L-Malate <-> H2O + Fumarate in the cytosol. (S)-malate hydro-lyase (fumarate-forming) (EC 4.2.1.2), encoded by GJPNBCKF_00381 or GJPNBCKF_00382 or GJPNBCKF_01814 or GJPNBCKF_01832 or GJPNBCKF_02395.
- Fumarate + Menaquinol 8 -> Succinate + Menaquinone 8 in the cytosol. fumarate reductase (EC 1.3.5.1), encoded by GJPNBCKF_01846 and GJPNBCKF_01847 and (GJPNBCKF_01849 or GJPNBCKF_03647 or GJPNBCKF_03648).
- Succinate + Ubiquinone-8 -> Fumarate + Ubiquinol-8 in the cytosol. fumarate reductase complex (i.e. FRD, involved in anaerobic respiration, repressed in aerobic respiration) (EC 1.3.5.1), encoded by (GJPNBCKF_01293 or GJPNBCKF_01849 or GJPNBCKF_03647 or GJPNBCKF_03648) and GJPNBCKF_01846 and GJPNBCKF_01847.
- Fumarate + 2-Demethylmenaquinol 8 -> Succinate + 2-Demethylmenaquinone 8 in the cytosol. fumarate reductase (EC 1.3.5.1), encoded by GJPNBCKF_01846 and GJPNBCKF_01847 and (GJPNBCKF_01849 or GJPNBCKF_03647 or GJPNBCKF_03648).
- Succinate + Ubiquinone-6 -> Fumarate + Ubiquinol-6 in the cytosol. Succinic dehydrogenase (EC 1.3.5.1), encoded by (GJPNBCKF_01293 or GJPNBCKF_01849 or GJPNBCKF_03647 or GJPNBCKF_03648) and GJPNBCKF_01846 and GJPNBCKF_01847.
- Fumarate [cytosol] + mql7 [extracellular space] <-> Succinate [cytosol] + Menaquinone 7 [extracellular space]. succinate dehydrogenase (menaquinol 7:0 proton) (EC 1.3.5.1), encoded by GJPNBCKF_01846 and GJPNBCKF_01847 and (GJPNBCKF_01849 or GJPNBCKF_03647 or GJPNBCKF_03648).
- Fumarate [cytosol] + methymenaquinol 7 [extracellular space] -> Succinate [cytosol] + methylmenaquinone 7 [extracellular space]. succinate dehydrogenase (methylmenaquinol 7: 0proton) (EC 1.3.5.1), encoded by GJPNBCKF_01846 and GJPNBCKF_01847 and (GJPNBCKF_01849 or GJPNBCKF_03647 or GJPNBCKF_03648).
- H+ + ATP + CoA + Itaconate <-> Phosphate + ADP + Itaconyl-CoA in the cytosol. Itaconate:CoA ligase (ADP-forming) (EC 6.2.1.5), encoded by GJPNBCKF_03643 and GJPNBCKF_03644.

Subsystem: methylaspartate cycle